# Cardiolipin Biosynthesis CL(i-13:0/a-13:0/i-22:0/i-21:0)[rac] (SMP0409171)

Organism: Mus musculus
Category: Metabolite Pathway / Metabolic

## Description
Cardiolipin (CL) is an important component of the inner mitochondrial membrane where it constitutes about 20% of the total lipid composition. It is essential for the optimal function of numerous enzymes that are involved in mitochondrial energy metabolism (Wikipedia). Cardiolipin biosynthesis occurs mainly in the mitochondria, but there also exists an alternative synthesis route for CDP-diacylglycerol that takes place in the endoplasmic reticulum. This second route may supplement this pathway. All membrane-localized enzymes are coloured dark green in the image. First, dihydroxyacetone phosphate (or glycerone phosphate) from glycolysis is used by the cytosolic enzyme glycerol-3-phosphate dehydrogenase [NAD(+)] to synthesize sn-glycerol 3-phosphate. Second, the mitochondrial outer membrane enzyme glycerol-3-phosphate acyltransferase esterifies an acyl-group to the sn-1 position of sn-glycerol 3-phosphate to form 1-acyl-sn-glycerol 3-phosphate (lysophosphatidic acid or LPA). Third, the enzyme 1-acyl-sn-glycerol-3-phosphate acyltransferase converts LPA into phosphatidic acid (PA or 1,2-diacyl-sn-glycerol 3-phosphate) by esterifying an acyl-group to the sn-2 position of the glycerol backbone. PA is then transferred to the inner mitochondrial membrane to continue cardiolipin synthesis. Fourth, magnesium-dependent phosphatidate cytidylyltransferase catalyzes the conversion of PA into CDP-diacylglycerol. Fifth, CDP-diacylglycerol--glycerol-3-phosphate 3-phosphatidyltransferase synthesizes phosphatidylglycerophosphate (PGP). Sixth, phosphatidylglycerophosphatase and protein-tyrosine phosphatase dephosphorylates PGP to form phosphatidylglycerol (PG). Last, cardiolipin synthase catalyzes the synthesis of cardiolipin by transferring a phosphatidyl group from a second CDP-diacylglycerol to PG. It requires a divalent metal cation cofactor.

## Reactions among these elements
1. Dihydroxyacetone phosphate + NADH => Glycerol 3-phosphate + NAD; catalyst: Glycerol-3-phosphate dehydrogenase [NAD(+)], cytoplasmic (Gpd1)
2. Isotridecanoyl-CoA + Glycerol 3-phosphate => Coenzyme A + LysoPA(i-13:0/0:0); catalyst: Glycerol-3-phosphate acyltransferase
3. LysoPA(i-13:0/0:0) + Anteisotridecanoyl-CoA => PA(i-13:0/a-13:0) + Coenzyme A; catalyst: 1-Acyl-sn-glycerol-3-phosphate acyltransferase epsilon
4. Cytidine triphosphate + PA(i-13:0/a-13:0) => Pyrophosphate + CDP-DG(i-13:0/a-13:0); catalyst: Phosphatidate cytidylyltransferase 2
5. CDP-DG(i-13:0/a-13:0) + Glycerol 3-phosphate => PGP(i-13:0/a-13:0) + Cytidine monophosphate; catalyst: CDP-diacylglycerol--glycerol-3-phosphate 3-phosphatidyltransferase, mitochondrial

## Proteins
Glycerol-3-phosphate dehydrogenase [NAD(+)], cytoplasmic (Gpd1, P13707); Glycerol-3-phosphate dehydrogenase [NAD(+)], cytoplasmic (Gpd1, Q5DTS5); 1-Acyl-sn-glycerol-3-phosphate acyltransferase epsilon (Agpat5, Q9D1E8); 1-acyl-sn-glycerol-3-phosphate acyltransferase epsilon (Agpat5, Q8CGN6); Phosphatidate cytidylyltransferase 2 (Cds2, Q99L43); Phosphatidate cytidylyltransferase 2 (Cds2, Q6NSU1); CDP-diacylglycerol--glycerol-3-phosphate 3-phosphatidyltransferase, mitochondrial (Pgs1, Q8BHF7); CDP-diacylglycerol--glycerol-3-phosphate 3-phosphatidyltransferase, mitochondrial (Pgs1, Q8R4R7); Phosphatidylglycerophosphatase and protein-tyrosine phosphatase 1 (Ptpmt1, Q66GT5); Phosphatidylglycerophosphatase and protein-tyrosine phosphatase 1 (Ptpmt1, Q9D622); Glycerol-3-phosphate acyltransferase; Cardiolipin synthase

## Genes in the diagram
Gpam, Crls1

## Metabolites
Anteisotridecanoyl-CoA; CDP-DG(i-13:0/a-13:0); CDP-DG(i-22:0/i-21:0); Coenzyme A; Cytidine monophosphate; Cytidine triphosphate; Dihydroxyacetone phosphate; Glycerol 3-phosphate; Hydrogen Ion; Isotridecanoyl-CoA; LysoPA(i-13:0/0:0); NAD; NADH; PA(i-13:0/a-13:0); PG(16:0/16:0); PGP(i-13:0/a-13:0); Phosphate; Pyrophosphate; Water

## References
PMID 3027100, PMID 3755721, PMID 3015943, PMID 1721057, PMID 16682971, PMID 16141072